AGORA2 Escherichia coli DEC5D: Fatty acid synthesis
Organism: Escherichia coli DEC5D
132 reactions and 15 genes.

- 10-methyl-trans-undec-2-enoyl-ACP + H+ + NADH → 10-methyl-undecanoyl-ACP + NAD+ in the cytosol. 10-methyl-trans-undec-2-enoyl-ACPNAD+ oxidoreductase (A-specific) (EC 1.3.1.9), encoded by BB99_RS14725.
- 10-methyl-undecanoyl-ACP + H+ + Malonyl-[acyl-carrier protein] → 12-methyl-3-oxo-tridecanoyl-ACP + acyl carrier protein + CO2 in the cytosol. 10-methyl-undecanoyl-ACPmalonyl-[acyl-carrier-protein] C-acyltransferase (decarboxylating) (EC 2.3.1.41), encoded by (BB99_RS15770 or BB99_RS16110) and BB99_RS15790.
- 12-methyl-3-oxo-tridecanoyl-ACP + H+ + NADPH ⇌ 12-methyl-3-hydroxy-tridecanoyl-ACP + NADP+ in the cytosol. 12-methyl-3-oxo-tridecanoyl-ACPNADP+ oxidoreductase (EC 1.1.1.100), encoded by BB99_RS15780 or BB99_RS16130.
- acyl carrier protein + CO2 + H2O + Myristoyl-ACP (n-C14:0ACP) + 2 NADP+ → Dodecanoyl-ACP (n-C12:0ACP) + 3 H+ + Malonyl-[acyl-carrier protein] + 2 NADPH in the cytosol. Fatty-acyl-ACP synthase (n-C14:0ACP), reversed, no gene assigned.
- Dodecanoyl-ACP (n-C12:0ACP) + H+ + Malonyl-[acyl-carrier protein] → 3-Oxotetradecanoyl-[acyl-carrier protein] + acyl carrier protein + CO2 in the cytosol. 3-oxoacyl-[acyl-carrier-protein] synthase (n-C14:0) (EC 2.3.1.41), encoded by (BB99_RS15790 and (BB99_RS16110 or BB99_RS15770)) or BB99_RS09610.
- 3-Oxotetradecanoyl-[acyl-carrier protein] + H+ + NADPH ⇌ (R)-3-Hydroxytetradecanoyl-[acyl-carrier protein] + NADP+ in the cytosol. 3-oxoacyl-[acyl-carrier-protein] reductase (n-C14:0) (EC 1.1.1.100), encoded by BB99_RS15780 or BB99_RS16130.
- (R)-3-Hydroxytetradecanoyl-[acyl-carrier protein] → H2O + trans-Tetradec-2-enoyl-[acyl-carrier protein] in the cytosol. 3-hydroxyacyl-[acyl-carrier-protein] dehydratase (n-C14:0) (EC 4.2.1.59), no gene assigned.
- H+ + NADH + trans-Tetradec-2-enoyl-[acyl-carrier protein] → Myristoyl-ACP (n-C14:0ACP) + NAD+ in the cytosol. enoyl-[acyl-carrier-protein] reductase (NADH) (n-C14:0) (EC 1.3.1.9), encoded by BB99_RS14725.
- H+ + Malonyl-[acyl-carrier protein] + Myristoyl-ACP (n-C14:0ACP) → 3-Oxohexadecanoyl-[acyl-carrier protein] + acyl carrier protein + CO2 in the cytosol. 3-oxoacyl-[acyl-carrier-protein] synthase (n-C16:0) (EC 2.3.1.41), encoded by (BB99_RS15790 and (BB99_RS15770 or BB99_RS16110)) or BB99_RS09610.
- 3-Oxohexadecanoyl-[acyl-carrier protein] + H+ + NADPH ⇌ R-3-hydroxypalmitoyl-[acyl-carrier protein] + NADP+ in the cytosol. 3-oxoacyl-[acyl-carrier-protein] reductase (n-C16:0) (EC 1.1.1.100), encoded by BB99_RS16130 or BB99_RS15780.
- R-3-hydroxypalmitoyl-[acyl-carrier protein] → H2O + trans-Hexadec-2-enoyl-[acyl-carrier protein] in the cytosol. 3-hydroxyacyl-[acyl-carrier-protein] dehydratase (n-C16:0) (EC 4.2.1.59), no gene assigned.
- H+ + NADH + trans-Hexadec-2-enoyl-[acyl-carrier protein] → NAD+ + Palmitoyl-ACP (n-C16:0ACP) in the cytosol. enoyl-[acyl-carrier-protein] reductase (NADH) (n-C16:0) (EC 1.3.1.9), encoded by BB99_RS14725.
- H+ + Malonyl-[acyl-carrier protein] + Palmitoyl-ACP (n-C16:0ACP) → 3-Oxooctadecanoyl-[acyl-carrier protein] + acyl carrier protein + CO2 in the cytosol. 3-oxoacyl-[acyl-carrier-protein] synthase (n-C18:0) (EC 2.3.1.41), encoded by (BB99_RS15770 or BB99_RS16110) and BB99_RS15790.
- 3-Oxooctadecanoyl-[acyl-carrier protein] + H+ + NADPH ⇌ (R)-3-Hydroxyoctadecanoyl-[acyl-carrier protein] + NADP+ in the cytosol. 3-oxoacyl-[acyl-carrier-protein] reductase (n-C18:0) (EC 1.1.1.100), encoded by BB99_RS15780 or BB99_RS16130.
- (R)-3-Hydroxyoctadecanoyl-[acyl-carrier protein] → H2O + trans-octadec-2-enoyl-[acyl-carrier protein] in the cytosol. 3-hydroxyacyl-[acyl-carrier-protein] dehydratase (n-C18:0) (EC 4.2.1.59), no gene assigned.
- H+ + NADH + trans-octadec-2-enoyl-[acyl-carrier protein] → NAD+ + Octadecanoyl-ACP (n-C18:0ACP) in the cytosol. enoyl-[acyl-carrier-protein] reductase (NADH) (n-C18:0) (EC 1.3.1.9), encoded by BB99_RS14725.
- H+ + Malonyl-[acyl-carrier protein] + Octanoyl-ACP (n-C8:0ACP) → 3-Oxodecanoyl-[acyl-carrier protein] + acyl carrier protein + CO2 in the cytosol. 3-oxoacyl-[acyl-carrier-protein] synthase (n-C10:0) (EC 2.3.1.41), encoded by (BB99_RS15790 and (BB99_RS16110 or BB99_RS15770)) or BB99_RS09610.
- 3-Oxodecanoyl-[acyl-carrier protein] + H+ + NADPH ⇌ (R)-3-Hydroxydecanoyl-[acyl-carrier protein] + NADP+ in the cytosol. 3-oxoacyl-[acyl-carrier-protein] reductase (n-C10:0) (EC 1.1.1.100), encoded by BB99_RS15780 or BB99_RS16130.
- (R)-3-Hydroxydecanoyl-[acyl-carrier protein] → H2O + trans-Dec-2-enoyl-[acyl-carrier protein] in the cytosol. 3-hydroxyacyl-[acyl-carrier-protein] dehydratase (n-C10:0) (EC 4.2.1.59), no gene assigned.
- H+ + NADH + trans-Dec-2-enoyl-[acyl-carrier protein] → Decanoyl-ACP (n-C10:0ACP) + NAD+ in the cytosol. enoyl-[acyl-carrier-protein] reductase (NADH) (n-C10:0) (EC 1.3.1.9), encoded by BB99_RS14725.
- Decanoyl-ACP (n-C10:0ACP) + H+ + Malonyl-[acyl-carrier protein] → 3-Oxododecanoyl-[acyl-carrier protein] + acyl carrier protein + CO2 in the cytosol. 3-oxoacyl-[acyl-carrier-protein] synthase (n-C12:0) (EC 2.3.1.41), encoded by ((BB99_RS16110 or BB99_RS15770) and BB99_RS15790) or BB99_RS09610.
- 3-Oxododecanoyl-[acyl-carrier protein] + H+ + NADPH ⇌ (R)-3-Hydroxydodecanoyl-[acyl-carrier protein] + NADP+ in the cytosol. 3-oxoacyl-[acyl-carrier-protein] reductase (n-C12:0) (EC 1.1.1.100), encoded by BB99_RS15780 or BB99_RS16130.
- (R)-3-Hydroxydodecanoyl-[acyl-carrier protein] → H2O + trans-Dodec-2-enoyl-[acyl-carrier protein] in the cytosol. 3-hydroxyacyl-[acyl-carrier-protein] dehydratase (n-C12:0) (EC 4.2.1.59), no gene assigned.
- H+ + NADH + trans-Dodec-2-enoyl-[acyl-carrier protein] → Dodecanoyl-ACP (n-C12:0ACP) + NAD+ in the cytosol. enoyl-[acyl-carrier-protein] reductase (NADH) (n-C12:0) (EC 1.3.1.9), encoded by BB99_RS14725.
- 10-methyl-dodecanoyl-ACP + H+ + Malonyl-[acyl-carrier protein] → 12-methyl-3-oxo-tetra-decanoyl-ACP + acyl carrier protein + CO2 in the cytosol. 10-methyl-dodecanoyl-ACPmalonyl-[acyl-carrier-protein] C-acyltransferase (decarboxylating) (EC 2.3.1.41), encoded by (BB99_RS15770 or BB99_RS16110) and BB99_RS15790.
- 12-methyl-3-oxo-tetra-decanoyl-ACP + H+ + NADPH ⇌ 12-methyl-3-hydroxy-tetra-decanoyl-ACP + NADP+ in the cytosol. 12-methyl-3-oxo-tetra-decanoyl-ACPNADP+ oxidoreductase (EC 1.1.1.100), encoded by BB99_RS16130 or BB99_RS15780.
- 12-methyl-3-hydroxy-tetra-decanoyl-ACP → 12-methyl-trans-tetra-dec-2-enoyl-ACP + H2O in the cytosol. 12-methyl-3-hydroxy-tetra-decanoyl-ACP hydro-lyase (EC 4.2.1.59), no gene assigned.
- 12-methyl-trans-tetra-dec-2-enoyl-ACP + H+ + NADH → 12-methyl-tetra-decanoyl-ACP + NAD+ in the cytosol. 12-methyl-trans-tetra-dec-2-enoyl-ACPNAD+ oxidoreductase (A-specific) (EC 1.3.1.9), encoded by BB99_RS14725.
- 12-methyl-tetra-decanoyl-ACP + H+ + Malonyl-[acyl-carrier protein] → 14-methyl-3-oxo-hexa-decanoyl-ACP + acyl carrier protein + CO2 in the cytosol. 12-methyl-tetra-decanoyl-ACPmalonyl-[acyl-carrier-protein] C-acyltransferase (decarboxylating) (EC 2.3.1.41), encoded by (BB99_RS15770 or BB99_RS16110) and BB99_RS15790.
- 14-methyl-3-oxo-hexa-decanoyl-ACP + H+ + NADPH ⇌ 14-methyl-3-hydroxy-hexa-decanoyl-ACP + NADP+ in the cytosol. 14-methyl-3-oxo-hexa-decanoyl-ACPNADP+ oxidoreductase (EC 1.1.1.100), encoded by BB99_RS16130 or BB99_RS15780.
- 14-methyl-3-hydroxy-hexa-decanoyl-ACP → 14-methyl-trans-hexa-dec-2-enoyl-ACP + H2O in the cytosol. 14-methyl-3-hydroxy-hexa-decanoyl-ACP hydro-lyase (EC 4.2.1.59), no gene assigned.
- 14-methyl-trans-hexa-dec-2-enoyl-ACP + H+ + NADH → 14-methyl-hexa-decanoyl-ACP + NAD+ in the cytosol. 14-methyl-trans-hexa-dec-2-enoyl-ACPNAD+ oxidoreductase (A-specific) (EC 1.3.1.9), encoded by BB99_RS14725.
- 11-methyl-dodecanoyl-ACP + H+ + Malonyl-[acyl-carrier protein] → 13-methyl-3-oxo-tetra-decanoyl-ACP + acyl carrier protein + CO2 in the cytosol. 11-methyl-dodecanoyl-ACPmalonyl-[acyl-carrier-protein] C-acyltransferase (decarboxylating) (EC 2.3.1.41), encoded by BB99_RS15790 and (BB99_RS15770 or BB99_RS16110).
- 13-methyl-3-oxo-tetra-decanoyl-ACP + H+ + NADPH ⇌ 13-methyl-3-hydroxy-tetra-decanoyl-ACP + NADP+ in the cytosol. 13-methyl-3-oxo-tetra-decanoyl-ACPNADP+ oxidoreductase (EC 1.1.1.100), encoded by BB99_RS15780 or BB99_RS16130.
- 13-methyl-3-hydroxy-tetra-decanoyl-ACP → 13-methyl-trans-tetra-dec-2-enoyl-ACP + H2O in the cytosol. 13-methyl-3-hydroxy-tetra-decanoyl-ACP hydro-lyase (EC 4.2.1.59), no gene assigned.
- 13-methyl-trans-tetra-dec-2-enoyl-ACP + H+ + NADH → 13-methyl-tetra-decanoyl-ACP + NAD+ in the cytosol. 13-methyl-trans-tetra-dec-2-enoyl-ACPNAD+ oxidoreductase (A-specific) (EC 1.3.1.9), encoded by BB99_RS14725.
- 13-methyl-tetra-decanoyl-ACP + H+ + Malonyl-[acyl-carrier protein] → 15-methyl-3-oxo-hexa-decanoyl-ACP + acyl carrier protein + CO2 in the cytosol. 13-methyl-tetra-decanoyl-ACPmalonyl-[acyl-carrier-protein] C-acyltransferase (decarboxylating) (EC 2.3.1.41), encoded by (BB99_RS15770 or BB99_RS16110) and BB99_RS15790.
- 15-methyl-3-oxo-hexa-decanoyl-ACP + H+ + NADPH ⇌ 15-methyl-3-hydroxy-hexa-decanoyl-ACP + NADP+ in the cytosol. 15-methyl-3-oxo-hexa-decanoyl-ACPNADP+ oxidoreductase (EC 1.1.1.100), encoded by BB99_RS16130 or BB99_RS15780.
- 15-methyl-3-hydroxy-hexa-decanoyl-ACP → 15-methyl-trans-hexa-dec-2-enoyl-ACP + H2O in the cytosol. 15-methyl-3-hydroxy-hexa-decanoyl-ACP hydro-lyase (EC 4.2.1.59), no gene assigned.
- 15-methyl-trans-hexa-dec-2-enoyl-ACP + H+ + NADH → 15-methyl-hexa-decanoyl-ACP + NAD+ in the cytosol. 15-methyl-trans-hexa-dec-2-enoyl-ACPNAD+ oxidoreductase (A-specific) (EC 1.3.1.9), encoded by BB99_RS14725.
- 12-methyl-tridecanoyl-ACP + H+ + Malonyl-[acyl-carrier protein] → 14-methyl-3-oxo-pentadecanoyl-ACP + acyl carrier protein + CO2 in the cytosol. 12-methyl-tridecanoyl-ACPmalonyl-[acyl-carrier-protein] C-acyltransferase (decarboxylating) (EC 2.3.1.41), encoded by (BB99_RS15770 or BB99_RS16110) and BB99_RS15790.
- 14-methyl-3-oxo-pentadecanoyl-ACP + H+ + NADPH ⇌ 14-methyl-3-hydroxy-pentadecanoyl-ACP + NADP+ in the cytosol. 14-methyl-3-oxo-pentadecanoyl-ACPNADP+ oxidoreductase (EC 1.1.1.100), encoded by BB99_RS15780 or BB99_RS16130.
- 2-methylpropionyl-ACP,isobutyryl-ACP + H+ + Malonyl-[acyl-carrier protein] → 4-methyl-3-oxo-pentanoyl-ACP + acyl carrier protein + CO2 in the cytosol. 2-methylpropionyl-ACPmalonyl-[acyl-carrier-protein] C-acyltransferase (decarboxylating) (EC 2.3.1.41), encoded by BB99_RS15790 and (BB99_RS16110 or BB99_RS15770).
- 4-methyl-3-oxo-pentanoyl-ACP + H+ + NADPH ⇌ 4-methyl-3-hydroxy-pentanoyl-ACP + NADP+ in the cytosol. 4-methyl-3-oxo-pentanoyl-ACPNADP+ oxidoreductase (EC 1.1.1.100), encoded by BB99_RS15780 or BB99_RS16130.
- 3-methylbutanoyl-ACP,isovaleryl-ACP + H+ + Malonyl-[acyl-carrier protein] → 5-methyl-3-oxo-hexanoyl-ACP + acyl carrier protein + CO2 in the cytosol. 3-methylbutanoyl-ACPmalonyl-[acyl-carrier-protein] C-acyltransferase (decarboxylating) (EC 2.3.1.41), encoded by BB99_RS15790 and (BB99_RS15770 or BB99_RS16110).
- 5-methyl-3-oxo-hexanoyl-ACP + H+ + NADPH ⇌ 5-methyl-3-hydroxy-hexanoyl-ACP + NADP+ in the cytosol. 5-methyl-3-oxo-hexanoyl-ACPNADP+ oxidoreductase (EC 1.1.1.100), encoded by BB99_RS15780 or BB99_RS16130.
- 5-methyl-3-hydroxy-hexanoyl-ACP → 5-methyl-trans-hex-2-enoyl-ACP + H2O in the cytosol. 5-methyl-3-hydroxy-hexanoyl-ACP hydro-lyase (EC 4.2.1.59), no gene assigned.
- 5-methyl-trans-hex-2-enoyl-ACP + H+ + NADH → 5-methyl-hexanoyl-ACP + NAD+ in the cytosol. 5-methyl-trans-hex-2-enoyl-ACPNAD+ oxidoreductase (A-specific) (EC 1.3.1.9), encoded by BB99_RS14725.
- 5-methyl-hexanoyl-ACP + H+ + Malonyl-[acyl-carrier protein] → 7-methyl-3-oxo-octanoyl-ACP + acyl carrier protein + CO2 in the cytosol. 5-methyl-hexanoyl-ACPmalonyl-[acyl-carrier-protein] C-acyltransferase (decarboxylating) (EC 2.3.1.41), encoded by BB99_RS15790 and (BB99_RS15770 or BB99_RS16110).
- 7-methyl-3-oxo-octanoyl-ACP + H+ + NADPH ⇌ 7-methyl-3-hydroxy-octanoyl-ACP + NADP+ in the cytosol. 7-methyl-3-oxo-octanoyl-ACPNADP+ oxidoreductase (EC 1.1.1.100), encoded by BB99_RS16130 or BB99_RS15780.
- 7-methyl-3-hydroxy-octanoyl-ACP → 7-methyl-trans-oct-2-enoyl-ACP + H2O in the cytosol. 7-methyl-3-hydroxy-octanoyl-ACP hydro-lyase (EC 4.2.1.59), no gene assigned.
- 7-methyl-trans-oct-2-enoyl-ACP + H+ + NADH → 7-methyl-octanoyl-ACP + NAD+ in the cytosol. 7-methyl-trans-oct-2-enoyl-ACPNAD+ oxidoreductase (A-specific) (EC 1.3.1.9), encoded by BB99_RS14725.
- 7-methyl-octanoyl-ACP + H+ + Malonyl-[acyl-carrier protein] → 9-methyl-3-oxo-decanoyl-ACP + acyl carrier protein + CO2 in the cytosol. 7-methyl-octanoyl-ACPmalonyl-[acyl-carrier-protein] C-acyltransferase (decarboxylating) (EC 2.3.1.41), encoded by (BB99_RS15770 or BB99_RS16110) and BB99_RS15790.
- 9-methyl-3-oxo-decanoyl-ACP + H+ + NADPH ⇌ 9-methyl-3-hydroxy-decanoyl-ACP + NADP+ in the cytosol. 9-methyl-3-oxo-decanoyl-ACPNADP+ oxidoreductase (EC 1.1.1.100), encoded by BB99_RS16130 or BB99_RS15780.
- 9-methyl-3-hydroxy-decanoyl-ACP → 9-methyl-trans-dec-2-enoyl-ACP + H2O in the cytosol. 9-methyl-3-hydroxy-decanoyl-ACP hydro-lyase (EC 4.2.1.59), no gene assigned.
- 9-methyl-trans-dec-2-enoyl-ACP + H+ + NADH → 9-methyl-decanoyl-ACP + NAD+ in the cytosol. 9-methyl-trans-dec-2-enoyl-ACPNAD+ oxidoreductase (A-specific) (EC 1.3.1.9), encoded by BB99_RS14725.
- 9-methyl-decanoyl-ACP + H+ + Malonyl-[acyl-carrier protein] → 11-methyl-3-oxo-dodecanoyl-ACP + acyl carrier protein + CO2 in the cytosol. 9-methyl-decanoyl-ACPmalonyl-[acyl-carrier-protein] C-acyltransferase (decarboxylating) (EC 2.3.1.41), encoded by (BB99_RS16110 or BB99_RS15770) and BB99_RS15790.
- 11-methyl-3-oxo-dodecanoyl-ACP + H+ + NADPH ⇌ 11-methyl-3-hydroxy-dodecanoyl-ACP + NADP+ in the cytosol. 11-methyl-3-oxo-dodecanoyl-ACPNADP+ oxidoreductase (EC 1.1.1.100), encoded by BB99_RS15780 or BB99_RS16130.
- 11-methyl-3-hydroxy-dodecanoyl-ACP → 11-methyl-trans-dodec-2-enoyl-ACP + H2O in the cytosol. 11-methyl-3-hydroxy-dodecanoyl-ACP hydro-lyase (EC 4.2.1.59), no gene assigned.
- 11-methyl-trans-dodec-2-enoyl-ACP + H+ + NADH → 11-methyl-dodecanoyl-ACP + NAD+ in the cytosol. 11-methyl-trans-dodec-2-enoyl-ACPNAD+ oxidoreductase (A-specific) (EC 1.3.1.9), encoded by BB99_RS14725.
- 2-methylbutanoyl-ACP,2-methylbutyryl-ACP + H+ + Malonyl-[acyl-carrier protein] → 4-methyl-3-oxo-hexanoyl-ACP + acyl carrier protein + CO2 in the cytosol. 4-methyl-3-oxo-hexanoyl-ACPmalonyl-[acyl-carrier-protein] C-acyltransferase (decarboxylating) (EC 2.3.1.41), encoded by BB99_RS15790 and (BB99_RS15770 or BB99_RS16110).
- 4-methyl-3-oxo-hexanoyl-ACP + H+ + NADPH ⇌ 4-methyl-3-hydroxy-hexanoyl-ACP + NADP+ in the cytosol. 4-methyl-3-oxo-hexanoyl-ACPNADP+ oxidoreductase (EC 1.1.1.100), encoded by BB99_RS15780 or BB99_RS16130.
- 4-methyl-3-hydroxy-hexanoyl-ACP → 4-methyl-trans-hex-2-enoyl-ACP + H2O in the cytosol. 4-methyl-3-hydroxy-hexanoyl-ACP hydro-lyase (EC 4.2.1.59), no gene assigned.
- 4-methyl-trans-hex-2-enoyl-ACP + H+ + NADH → 4-methyl-hexanoyl-ACP + NAD+ in the cytosol. 4-methyl-trans-hex-2-enoyl-ACPNAD+ oxidoreductase (A-specific) (EC 1.3.1.9), encoded by BB99_RS14725.
- 4-methyl-hexanoyl-ACP + H+ + Malonyl-[acyl-carrier protein] → 6-methyl-3-oxo-octanoyl-ACP + acyl carrier protein + CO2 in the cytosol. 4-methyl-hexanoyl-ACPmalonyl-[acyl-carrier-protein] C-acyltransferase (decarboxylating) (EC 2.3.1.41), encoded by (BB99_RS15770 or BB99_RS16110) and BB99_RS15790.
- 6-methyl-3-oxo-octanoyl-ACP + H+ + NADPH ⇌ 6-methyl-3-hydroxy-octanoyl-ACP + NADP+ in the cytosol. 6-methyl-3-oxo-octanoyl-ACPNADP+ oxidoreductase (EC 1.1.1.100), encoded by BB99_RS15780 or BB99_RS16130.
- 6-methyl-3-hydroxy-octanoyl-ACP → 6-methyl-trans-oct-2-enoyl-ACP + H2O in the cytosol. 6-methyl-3-hydroxy-octanoyl-ACP hydro-lyase (EC 4.2.1.59), no gene assigned.
- 6-methyl-trans-oct-2-enoyl-ACP + H+ + NADH → 6-methyl-octanoyl-ACP + NAD+ in the cytosol. 6-methyl-trans-oct-2-enoyl-ACPNAD+ oxidoreductase (A-specific) (EC 1.3.1.9), encoded by BB99_RS14725.
- 6-methyl-octanoyl-ACP + H+ + Malonyl-[acyl-carrier protein] → 8-methyl-3-oxo-decanoyl-ACP + acyl carrier protein + CO2 in the cytosol. 6-methyl-octanoyl-ACPmalonyl-[acyl-carrier-protein] C-acyltransferase (decarboxylating) (EC 2.3.1.41), encoded by BB99_RS15790 and (BB99_RS16110 or BB99_RS15770).
- 8-methyl-3-oxo-decanoyl-ACP + H+ + NADPH ⇌ 8-methyl-3-hydroxy-decanoyl-ACP + NADP+ in the cytosol. 8-methyl-3-oxo-decanoyl-ACPNADP+ oxidoreductase (EC 1.1.1.100), encoded by BB99_RS16130 or BB99_RS15780.
- 8-methyl-3-hydroxy-decanoyl-ACP → 8-methyl-trans-dec-2-enoyl-ACP + H2O in the cytosol. 8-methyl-3-hydroxy-decanoyl-ACP hydro-lyase (EC 4.2.1.59), no gene assigned.
- 8-methyl-trans-dec-2-enoyl-ACP + H+ + NADH → 8-methyl-decanoyl-ACP + NAD+ in the cytosol. 8-methyl-trans-dec-2-enoyl-ACPNAD+ oxidoreductase (A-specific) (EC 1.3.1.9), encoded by BB99_RS14725.
- 8-methyl-decanoyl-ACP + H+ + Malonyl-[acyl-carrier protein] → 10-methyl-3-oxo-dodecanoyl-ACP + acyl carrier protein + CO2 in the cytosol. 8-methyl-decanoyl-ACPmalonyl-[acyl-carrier-protein] C-acyltransferase (decarboxylating) (EC 2.3.1.41), encoded by BB99_RS15790 and (BB99_RS15770 or BB99_RS16110).
- 10-methyl-3-oxo-dodecanoyl-ACP + H+ + NADPH ⇌ 10-methyl-3-hydroxy-dodecanoyl-ACP + NADP+ in the cytosol. 10-methyl-3-oxo-dodecanoyl-ACPNADP+ oxidoreductase (EC 1.1.1.100), encoded by BB99_RS15780 or BB99_RS16130.
- 10-methyl-3-hydroxy-dodecanoyl-ACP → 10-methyl-trans-dodec-2-enoyl-ACP + H2O in the cytosol. 10-methyl-3-hydroxy-dodecanoyl-ACP hydro-lyase (EC 4.2.1.59), no gene assigned.
- 10-methyl-trans-dodec-2-enoyl-ACP + H+ + NADH → 10-methyl-dodecanoyl-ACP + NAD+ in the cytosol. 10-methyl-trans-dodec-2-enoyl-ACPNAD+ oxidoreductase (A-specific) (EC 1.3.1.9), encoded by BB99_RS14725.
- 4-methyl-pentanoyl-ACP + H+ + Malonyl-[acyl-carrier protein] → 6-methyl-3-oxo-heptanoyl-ACP + acyl carrier protein + CO2 in the cytosol. 4-methyl-pentanoyl-ACPmalonyl-[acyl-carrier-protein] C-acyltransferase (decarboxylating) (EC 2.3.1.41), encoded by BB99_RS15790 and (BB99_RS15770 or BB99_RS16110).
- 6-methyl-3-oxo-heptanoyl-ACP + H+ + NADPH ⇌ 6-methyl-3-hydroxy-heptanoyl-ACP + NADP+ in the cytosol. 6-methyl-3-oxo-heptanoyl-ACPNADP+ oxidoreductase (EC 1.1.1.100), encoded by BB99_RS16130 or BB99_RS15780.
- Butyryl-ACP (n-C4:0ACP) + H+ + Malonyl-[acyl-carrier protein] → 3-Oxohexanoyl-[acyl-carrier protein] + acyl carrier protein + CO2 in the cytosol. 3-oxoacyl-[acyl-carrier-protein] synthase (n-C6:0) (EC 2.3.1.41), encoded by ((BB99_RS16110 or BB99_RS15770) and BB99_RS15790) or BB99_RS09610.
- 3-Oxohexanoyl-[acyl-carrier protein] + H+ + NADPH ⇌ (R)-3-Hydroxyhexanoyl-[acyl-carrier protein] + NADP+ in the cytosol. 3-oxoacyl-[acyl-carrier-protein] reductase (n-C6:0) (EC 1.1.1.100), encoded by BB99_RS15780 or BB99_RS16130.
- (R)-3-Hydroxyhexanoyl-[acyl-carrier protein] → H2O + trans-Hex-2-enoyl-[acyl-carrier protein] in the cytosol. 3-hydroxyacyl-[acyl-carrier-protein] dehydratase (n-C6:0) (EC 4.2.1.59), no gene assigned.
- H+ + NADH + trans-Hex-2-enoyl-[acyl-carrier protein] → Hexanoyl-ACP (n-C6:0ACP) + NAD+ in the cytosol. enoyl-[acyl-carrier-protein] reductase (NADH) (n-C6:0) (EC 1.3.1.9), encoded by BB99_RS14725.
- H+ + Hexanoyl-ACP (n-C6:0ACP) + Malonyl-[acyl-carrier protein] → 3-Oxooctanoyl-[acyl-carrier protein] + acyl carrier protein + CO2 in the cytosol. 3-oxoacyl-[acyl-carrier-protein] synthase (n-C8:0) (EC 2.3.1.41), encoded by (BB99_RS15790 and (BB99_RS15770 or BB99_RS16110)) or BB99_RS09610.
- 3-Oxooctanoyl-[acyl-carrier protein] + H+ + NADPH ⇌ (R)-3-Hydroxyoctanoyl-[acyl-carrier protein] + NADP+ in the cytosol. 3-oxoacyl-[acyl-carrier-protein] reductase (n-C8:0) (EC 1.1.1.100), encoded by BB99_RS16130 or BB99_RS15780.
- (R)-3-Hydroxyoctanoyl-[acyl-carrier protein] → H2O + trans-Oct-2-enoyl-[acyl-carrier protein] in the cytosol. 3-hydroxyacyl-[acyl-carrier-protein] dehydratase (n-C8:0) (EC 4.2.1.59), no gene assigned.
- H+ + NADH + trans-Oct-2-enoyl-[acyl-carrier protein] → NAD+ + Octanoyl-ACP (n-C8:0ACP) in the cytosol. enoyl-[acyl-carrier-protein] reductase (NADH) (n-C8:0) (EC 1.3.1.9), encoded by BB99_RS14725.
- 6-methyl-heptanoyl-ACP + H+ + Malonyl-[acyl-carrier protein] → 8-methyl-3-oxo-nonanoyl-ACP + acyl carrier protein + CO2 in the cytosol. 6-methyl-heptanoyl-ACPmalonyl-[acyl-carrier-protein] C-acyltransferase (decarboxylating) (EC 2.3.1.41), encoded by (BB99_RS15770 or BB99_RS16110) and BB99_RS15790.
- 8-methyl-3-oxo-nonanoyl-ACP + H+ + NADPH ⇌ 8-methyl-3-hydroxy-nonanoyl-ACP + NADP+ in the cytosol. 8-methyl-3-oxo-nonanoyl-ACPNADP+ oxidoreductase (EC 1.1.1.100), encoded by BB99_RS16130 or BB99_RS15780.
- 8-methyl-nonanoyl-ACP + H+ + Malonyl-[acyl-carrier protein] → 10-methyl-3-oxo-undecanoyl-ACP + acyl carrier protein + CO2 in the cytosol. 8-methyl-nonanoyl-ACPmalonyl-[acyl-carrier-protein] C-acyltransferase (decarboxylating) (EC 2.3.1.41), encoded by BB99_RS15790 and (BB99_RS16110 or BB99_RS15770).
- 10-methyl-3-oxo-undecanoyl-ACP + H+ + NADPH ⇌ 10-methyl-3-hydroxy-undecanoyl-ACP + NADP+ in the cytosol. 10-methyl-3-oxo-undecanoyl-ACPNADP+ oxidoreductase (EC 1.1.1.100), encoded by BB99_RS16130 or BB99_RS15780.
- Acetyl-ACP + H+ + Malonyl-[acyl-carrier protein] → acyl carrier protein + Acetoacetyl-ACP + CO2 in the cytosol. beta-ketoacyl-ACP synthase (EC 2.3.1.41), encoded by (BB99_RS15790 and (BB99_RS16110 or BB99_RS15770)) or BB99_RS09610.
- Acetoacetyl-ACP + H+ + NADPH ⇌ (3R)-3-Hydroxyacyl-[acyl-carrier protein] + NADP+ in the cytosol. 3-oxoacyl-[acyl-carrier-protein] reductase (n-C4:0) (EC 1.1.1.100), encoded by BB99_RS15780 or BB99_RS16130.
- (3R)-3-Hydroxyacyl-[acyl-carrier protein] → But-2-enoyl-[acyl-carrier protein] + H2O in the cytosol. 3-hydroxyacyl-[acyl-carrier-protein] dehydratase (n-C4:0) (EC 4.2.1.59), no gene assigned.
- But-2-enoyl-[acyl-carrier protein] + H+ + NADH → Butyryl-ACP (n-C4:0ACP) + NAD+ in the cytosol. enoyl-[acyl-carrier-protein] reductase (NADH) (n-C4:0) (EC 1.3.1.9), encoded by BB99_RS14725.
- 12-methyl-trans-tridec-2-enoyl-ACP + H+ + NADH → 12-methyl-tridecanoyl-ACP + NAD+ in the cytosol. 12-methyl-trans-tridec-2-enoyl-ACPNAD+ oxidoreductase (A-specific) (EC 1.3.1.9), encoded by BB99_RS14725.
- 14-methyl-trans-pentadec-2-enoyl-ACP + H+ + NADH → 14-methyl-pentadecanoyl-ACP + NAD+ in the cytosol. 14-methyl-trans-pentadec-2-enoyl-ACPNAD+ oxidoreductase (A-specific) (EC 1.3.1.9), encoded by BB99_RS14725.
- 4-methyl-trans-pent-2-enoyl-ACP + H+ + NADH → 4-methyl-pentanoyl-ACP + NAD+ in the cytosol. 4-methyl-trans-pent-2-enoyl-ACPNAD+ oxidoreductase (A-specific) (EC 1.3.1.9), encoded by BB99_RS14725.
- 6-methyl-trans-hept-2-enoyl-ACP + H+ + NADH → 6-methyl-heptanoyl-ACP + NAD+ in the cytosol. 6-methyl-trans-hept-2-enoyl-ACPNAD+ oxidoreductase (A-specific) (EC 1.3.1.9), encoded by BB99_RS14725.
- 8-methyl-trans-non-2-enoyl-ACP + H+ + NADH → 8-methyl-nonanoyl-ACP + NAD+ in the cytosol. 8-methyl-trans-non-2-enoyl-ACPNAD+ oxidoreductase (A-specific) (EC 1.3.1.9), encoded by BB99_RS14725.
- 2-Methylprop-2-enoyl-CoA + H2O → (S)-3-Hydroxyisobutyryl-CoA in the cytosol. 3-hydroxyacyl-CoA dehydratase (3-hydroxyisobutyryl-CoA) (EC 4.2.1.17), encoded by BB99_RS01895 or BB99_RS09530.
- 2-methylcrotonoyl-CoA(4-) + H2O ⇌ (2S,3S)-3-hydroxy-2-methylbutanoyl-CoA(4-) in the cytosol. 2-Methylprop-2-enoyl-CoA (2-Methylbut-2-enoyl-CoA) (EC 4.2.1.17), encoded by BB99_RS09530 or BB99_RS01895.
- (2S,3S)-3-hydroxy-2-methylbutanoyl-CoA(4-) + NAD+ ⇌ 2-methylacetoacetyl-CoA(4-) + H+ + NADH in the cytosol. 3-hydroxyacyl-CoA dehydrogenase (2-Methylacetoacetyl-CoA) (EC 1.1.1.35), encoded by ((BB99_RS01895 or BB99_RS09530) and unknown gene) or (BB99_RS09530 or BB99_RS01895).
- ATP + CoA + tetradecanoate (n-C14:0) → AMP + Diphosphate + Tetradecanoyl-CoA (n-C14:0CoA) in the cytosol. Fatty-Acid- Coenzyme A Ligase (Tetradecanoate) (EC 6.2.1.3), encoded by WP_032172949.1 or BB99_RS06300 or BB99_RS12285.
- ATP + CoA + Hexadecanoate (n-C16:0) → AMP + Palmitoyl-CoA (n-C16:0CoA) + Diphosphate in the cytosol. C160 Fatty Acid Activation (EC 6.2.1.3), encoded by WP_032172949.1 or BB99_RS06300 or BB99_RS12285.
- ATP + CoA + Hexadecenoate (n-C16:1) ⇌ AMP + Hexadecenoyl-CoA (n-C16:1CoA) + Diphosphate in the cytosol. Fatty-Acid- Coenzyme A Ligase (Hexadecenoate), encoded by BB99_RS12285 or BB99_RS06300 or WP_032172949.1.
- ATP + CoA + octadecanoate (n-C18:0) → AMP + Diphosphate + Stearoyl-CoA (n-C18:0CoA) in the cytosol. C180 Fatty Acid Activation (EC 6.2.1.3), encoded by BB99_RS12285 or BB99_RS06300 or WP_032172949.1.
- ATP + CoA + octadecenoate (n-C18:1) → AMP + Octadecenoyl-CoA (n-C18:1CoA) + Diphosphate in the cytosol. C181 Fatty Acid Activation (EC 6.2.1.3), encoded by BB99_RS12285 or WP_032172949.1 or BB99_RS06300.
- ATP + CoA + Fatty acid (Anteiso-C15:0) ⇌ fa4coa,Anteiso-C15:0 CoA Anteisopentadecanoyl-CoA + AMP + Diphosphate in the cytosol. fatty-acid--CoA ligase (ANTEISO15) (EC 6.2.1.3), encoded by BB99_RS12285 or BB99_RS06300 or WP_032172949.1.
- ATP + CoA + Fatty acid (Anteiso-C17:0) ⇌ fa12coa,Anteiso-C17:0 CoA Anteisoheptadecanoyl-CoA + AMP + Diphosphate in the cytosol. fatty-acid--CoA ligase (ANTEISO17) (EC 6.2.1.3), encoded by BB99_RS12285 or WP_032172949.1 or BB99_RS06300.
- ATP + CoA + Fatty acid (Iso-C14:0) ⇌ AMP + fa1coa,Iso-C14:0 CoA Isotetradecanoyl-CoA + Diphosphate in the cytosol. fatty-acid--CoA ligase (ISO14) (EC 6.2.1.3), encoded by WP_032172949.1 or BB99_RS06300 or BB99_RS12285.
- ATP + CoA + Fatty acid (Iso-C15:0) ⇌ AMP + fa3coa,Iso-C15:0 CoA Isopentadecanoyl-CoA + Diphosphate in the cytosol. fatty-acid--CoA ligase (ISO15) (EC 6.2.1.3), encoded by BB99_RS12285 or BB99_RS06300 or WP_032172949.1.
- ATP + CoA + Fatty acid (iso-C16:0) ⇌ AMP + fa6coa,Iso-C16:0 CoA Isohexadecanoyl-CoA + Diphosphate in the cytosol. fatty-acid--CoA ligase (ISO16) (EC 6.2.1.3), encoded by BB99_RS12285 or WP_032172949.1 or BB99_RS06300.
- ATP + CoA + Fatty acid (Iso-C17:0) ⇌ AMP + fa11coa, Iso-C17:0 CoA Isoheptadecanoyl-CoA + Diphosphate in the cytosol. fatty-acid--CoA ligase (ISO17) (EC 6.2.1.3), encoded by BB99_RS06300 or WP_032172949.1 or BB99_RS12285.
- Acetoacetyl-CoA + H+ + NADH ⇌ (S)-3-hydroxybutanoyl-CoA(4-) + NAD+ in the cytosol. 3-hydroxyacyl-CoA dehydrogenase (acetoacetyl-CoA) (EC 1.1.1.35), encoded by ((BB99_RS09530 or BB99_RS01895) and unknown gene) or (BB99_RS01895 or BB99_RS09530).
- (S)-3-hydroxybutanoyl-CoA(4-) ⇌ crotonoyl-CoA(4-) + H2O in the cytosol. 3-hydroxyacyl-CoA dehydratase (3-hydroxybutanoyl-CoA) (EC 4.2.1.17), encoded by BB99_RS01895 or BB99_RS09530.
- 3-Oxohexanoyl-CoA + H+ + NADH ⇌ (S)-3-Hydroxyhexanoyl-CoA + NAD+ in the cytosol. 3-hydroxyacyl-CoA dehydrogenase (3-oxohexanoyl-CoA) (EC 1.1.1.35), encoded by (unknown gene and (BB99_RS09530 or BB99_RS01895)) or (BB99_RS09530 or BB99_RS01895).
- 3-Oxooctanoyl-CoA + H+ + NADH ⇌ (S)-3-Hydroxyoctanoyl-CoA + NAD+ in the cytosol. 3-hydroxyacyl-CoA dehydrogenase (3-oxooctanoyl-CoA) (EC 1.1.1.35), encoded by ((BB99_RS09530 or BB99_RS01895) and unknown gene) or (BB99_RS01895 or BB99_RS09530).
- (S)-3-Hydroxyoctanoyl-CoA ⇌ H2O + trans-Oct-2-enoyl-CoA in the cytosol. 3-hydroxyacyl-CoA dehydratase (3-hydroxyoctanoyl-CoA) (EC 4.2.1.17), encoded by BB99_RS01895 or BB99_RS09530.
- 3-Oxodecanoyl-CoA + H+ + NADH ⇌ (S)-3-Hydroxydecanoyl-CoA + NAD+ in the cytosol. 3-hydroxyacyl-CoA dehydrogenase (3-oxodecanoyl-CoA) (EC 1.1.1.35), encoded by ((BB99_RS01895 or BB99_RS09530) and unknown gene) or (BB99_RS01895 or BB99_RS09530).
- (S)-3-Hydroxydecanoyl-CoA ⇌ trans-Dec-2-enoyl-CoA + H2O in the cytosol. 3-hydroxyacyl-CoA dehydratase (3-hydroxydecanoyl-CoA) (EC 4.2.1.17), encoded by BB99_RS09530 or BB99_RS01895.
- 3-Oxododecanoyl-CoA + H+ + NADH ⇌ (S)-3-Hydroxydodecanoyl-CoA + NAD+ in the cytosol. 3-hydroxyacyl-CoA dehydrogenase (3-oxododecanoyl-CoA) (EC 1.1.1.35), encoded by (unknown gene and (BB99_RS09530 or BB99_RS01895)) or (BB99_RS09530 or BB99_RS01895).
- (S)-3-Hydroxydodecanoyl-CoA ⇌ trans-Dodec-2-enoyl-CoA + H2O in the cytosol. 3-hydroxyacyl-CoA dehydratase (3-hydroxydodecanoyl-CoA) (EC 4.2.1.17), encoded by BB99_RS09530 or BB99_RS01895.
- 3-Oxotetradecanoyl-CoA + H+ + NADH ⇌ (S)-3-Hydroxytetradecanoyl-CoA + NAD+ in the cytosol. 3-hydroxyacyl-CoA dehydrogenase (3-oxotetradecanoyl-CoA) (EC 1.1.1.35), encoded by ((BB99_RS09530 or BB99_RS01895) and unknown gene) or (BB99_RS01895 or BB99_RS09530).
- (S)-3-Hydroxytetradecanoyl-CoA ⇌ H2O + trans-Tetradec-2-enoyl-CoA in the cytosol. 3-hydroxyacyl-CoA dehydratase (3-hydroxytetradecanoyl-CoA) (EC 4.2.1.17), encoded by BB99_RS01895 or BB99_RS09530.
- 3-oxopalmitoyl-CoA(4-) + H+ + NADH ⇌ (S)-3-Hydroxyhexadecanoyl-CoA + NAD+ in the cytosol. 3-hydroxyacyl-CoA dehydrogenase (3-oxohexadecanoyl-CoA) (EC 1.1.1.35), encoded by (unknown gene and (BB99_RS09530 or BB99_RS01895)) or (BB99_RS09530 or BB99_RS01895).
- (S)-3-Hydroxyhexadecanoyl-CoA ⇌ H2O + trans-Hexadec-2-enoyl-CoA in the cytosol. 3-hydroxyacyl-CoA dehydratase (3-hydroxyhexadecanoyl-CoA) (EC 4.2.1.17), encoded by BB99_RS01895 or BB99_RS09530.
- (3S)-3-Hydroxyadipyl-CoA + NAD+ → H+ + NADH + 3-Oxoadipyl-CoA in the cytosol. 3-hydroxyadipyl-CoA dehydrogenase (NADH) (EC 1.1.1.35), encoded by ((BB99_RS01895 or BB99_RS09530) and unknown gene) or (BB99_RS09530 or BB99_RS01895).
- docosanoylcoa + H2O ⇌ CoA + Behenic acid + H+ in the cytosol. Palmitoyl Coenzyme A Hydrolase, encoded by BB99_RS19860 or WP_000419031.1 or BB99_RS10410.
- H2O + tetracosanoyl-CoA (n-C24:0CoA) ⇌ CoA + H+ + lignocerate in the cytosol. Palmitoyl Coenzyme A Hydrolase (EC 3.1.2.2), encoded by BB99_RS10410 or WP_000419031.1 or BB99_RS19860.
- H2O + nervonyl coenzyme A ⇌ CoA + H+ + nervonate in the cytosol. RE3237, encoded by BB99_RS19860 or WP_000419031.1 or BB99_RS10410.
- 11-cis-eicosenoyl-CoA + H2O ⇌ Eicosenoic acid + CoA + H+ in the cytosol. RE3238, encoded by BB99_RS10410 or WP_000419031.1 or BB99_RS19860.
- cis-13-docosenoyl-CoA + H2O ⇌ CoA + docosenoic acid (C22:1) + H+ in the cytosol. RE3239, encoded by BB99_RS10410 or WP_000419031.1 or BB99_RS19860.

Genes: BB99_RS15780, BB99_RS16130, BB99_RS15790, BB99_RS16110, BB99_RS15770, BB99_RS09610, BB99_RS14725, BB99_RS01895, BB99_RS09530, WP_032172949.1, BB99_RS06300, BB99_RS12285, BB99_RS19860, WP_000419031.1, BB99_RS10410